LF82 (PaulineGHG/aucomana): pyruvate decarboxylation to acetyl CoA
Organism: an organism or community that the file does not name
3 reactions and 7 genes.

- a [pyruvate dehydrogenase E2 protein] N6-dihydrolipoyl-L-lysine + NAD+ → a [pyruvate dehydrogenase E2 protein] N6-lipoyl-L-lysine + NADH + H+ in the cytosol. Dihydrolipoyl dehydrogenase, encoded by (LF82_1218) or (LF82_1604) or (LF82_1694) or (LF82_0015) or (LF82_0014) or (LF82_727).
- pyruvate + a [pyruvate dehydrogenase E2 protein] N6-lipoyl-L-lysine + H+ → a [pyruvate dehydrogenase E2 protein] N6-S-acetyldihydrolipoyl-L-lysine + CO2 in the cytosol. Pyruvate dehydrogenase E1 component, encoded by (LF82_0014) or (LF82_1694) or (LF82_0015).
- CoA + a [pyruvate dehydrogenase E2 protein] N6-S-acetyldihydrolipoyl-L-lysine → acetyl-CoA + a [pyruvate dehydrogenase E2 protein] N6-dihydrolipoyl-L-lysine in the cytosol. Dihydrolipoyllysine-residue acetyltransferase component, encoded by (LF82_0015) or (LF82_1694) or (LF82_3047) or (LF82_0014).